Methane metabolism in Mediterraneibacter massiliensis
Subsystem of 1720300.0 (lanl/friendlyNets), a genome-scale metabolic model of Mediterraneibacter massiliensis. It holds 4 reactions and 7 genes.
The model file names no subsystems; reactions are grouped by the subsystem or pathway that their identifiers have in BiGG, VMH, KEGG or MetaCyc, so a group may be only a fragment of its pathway.

- Formaldehyde + GSH <-> S-(Hydroxymethyl)glutathione in the cytosol. S-(hydroxymethyl)glutathione synthase (EC 4.4.1.22), no gene assigned.
- D-fructose-6-phosphate + ATP -> D-fructose-1,6-bisphosphate + ADP + H+ in the cytosol. ATP:D-fructose-6-phosphate 1-phosphotransferase (EC 2.7.1.11), encoded by WP_059068063.1 or WP_059067994.1 or WP_059066474.1 or WP_059067185.1.
- H2O + D-fructose-1,6-bisphosphate -> Phosphate + D-fructose-6-phosphate in the cytosol. D-Fructose-1,6-bisphosphate 1-phosphohydrolase (EC 3.1.3.11), encoded by WP_059070036.1.
- D-fructose-1,6-bisphosphate <-> Glycerone-phosphate + Glyceraldehyde3-phosphate in the cytosol. D-fructose-1,6-bisphosphate D-glyceraldehyde-3-phosphate-lyase (glycerone-phosphate-forming) (EC 4.1.2.13), encoded by WP_059066880.1 or WP_059066401.1.

Genes: WP_059068063.1, WP_059067994.1, WP_059066474.1, WP_059067185.1, WP_059070036.1, WP_059066880.1, WP_059066401.1